A KEGG organism pathway
Organism: Helicobacter pylori Puno120 (Prokaryotes > Bacteria > Campylobacterota > Helicobacter)
The steps and any description are KEGG's general ones. This genome's genes are matched to them by orthology.

Interactions and regulation (reference wiring, genes placed by orthology):
* HPPN120_00405 [mcp]/HPPN120_00505 [mcp]/HPPN120_00535 [mcp] activates the complex of HPPN120_05140 [cheW] + HPPN120_05135 [cheA].
* HPPN120_05135 [cheA] activates HPPN120_01925 [cheY] and HPPN120_00095 [cheV]/HPPN120_03045 [cheV]/HPPN120_05130 [cheV] by phosphorylation.
* HPPN120_01925 [cheY] acts indirectly on the complex of HPPN120_02120 [fliN]/HPPN120_02875 [fliN] + fliM + fliG.
* The complex of HPPN120_02120 [fliN]/HPPN120_02875 [fliN] + fliM + fliG acts indirectly on the complex of HPPN120_04025 [motA] + motB.
* HPPN120_02120 [fliN]/HPPN120_02875 [fliN] inhibits HPPN120_01925 [cheY] by dephosphorylation.
* Dipeptide activates HPPN120_01515 [dppA].

Genes:
* HPPN120_00405: methyl-accepting chemotaxis transducer (tlpC) [K03406]
* HPPN120_00505: methyl-accepting chemotaxis protein (tlpA) [K03406]
* HPPN120_00535: Methyl-accepting chemotaxis protein tlpB [K03406]
* HPPN120_01515: dipeptide ABC transporter, periplasmic dipeptide-binding protein (dppA) [K12368]
* HPPN120_05135: auto phosphorylating histidine kinase [K03407; EC 2.7.13.3]
* HPPN120_05140: purine-binding chemotaxis protein (cheW) [K03408]
* HPPN120_01925: response regulator [K03413]
* HPPN120_00095: chemotaxis protein (cheV) [K03415]
* HPPN120_03045: chemotaxis protein [K03415]
* HPPN120_05130: CheA-MCP interaction modulator [K03415]
* fliG (HPPN120_01780): flagellar motor switch protein G [K02410]
* fliM (HPPN120_02115): flagellar motor switch protein FliM [K02416]
* HPPN120_02120: flagellar motor switch protein FliY [K02417]
* HPPN120_02875: flagellar motor switch protein [K02417]
* HPPN120_04025: flagellar motor protein MotA [K02556]
* motB (HPPN120_04030): flagellar motor protein MotB [K02557]

The pathway described above: Bacterial chemotaxis - Helicobacter pylori Puno120
KEGG pathway hep02030
Class: Cellular Processes > Cell motility

Chemotaxis is the process by which cells sense chemical gradients in their environment and then move towards more favorable conditions. In chemotaxis, events at the receptors control autophosphorylation of the CheA histidine kinase, and the phosphohistidine is the substrate for the response regulator CheY, which catalyzes the transfer of the phosphoryl group to a conserved aspartate. The resulting CheY-P can interact with the switch mechanism in the motor. This interaction causes a change in behavior, such as in direction or speed of rotation of flagella.
